Arginine and proline metabolism - Pseudomonas putida HB3267
KEGG pathway ppuh00330
Organism: Pseudomonas putida HB3267 (Prokaryotes > Bacteria > other Gammaproteobacteria > Pseudomonas)
Derived from the reference map by orthology, which does not show that the pathway is active here.
Class: Metabolism > Amino acid metabolism

## Arginine succinyltransferase pathway, arginine => glutamate (module M00879, complete in this genome)
Step 1: L-Arginine => N2-Succinyl-L-arginine. Succinyl-CoA + L-Arginine <=> CoA + N2-Succinyl-L-arginine (R00832, EC 2.3.1.109). Catalysed by arginine N-succinyltransferase: B479_19005, B479_19010.
Step 2: N2-Succinyl-L-arginine => N2-Succinyl-L-ornithine. N2-Succinyl-L-arginine + 2 H2O <=> N2-Succinyl-L-ornithine + CO2 + 2 Ammonia (R04189, EC 3.5.3.23). Catalysed by succinylarginine dihydrolase: B479_18995.
Step 3: N2-Succinyl-L-ornithine => N-Succinyl-L-glutamate 5-semialdehyde. N2-Succinyl-L-ornithine + 2-Oxoglutarate <=> N-Succinyl-L-glutamate 5-semialdehyde + L-Glutamate (R04217, EC 2.6.1.81). Catalysed by succinylornithine aminotransferase: argD (B479_19015).
Step 4: N-Succinyl-L-glutamate 5-semialdehyde => N-Succinyl-L-glutamate. N-Succinyl-L-glutamate 5-semialdehyde + NAD+ + H2O <=> N-Succinyl-L-glutamate + NADH + H+ (R05049, EC 1.2.1.71). Catalysed by succinylglutamic semialdehyde dehydrogenase: astD (B479_19000).
Step 5: N-Succinyl-L-glutamate => L-Glutamate. N-Succinyl-L-glutamate + H2O <=> L-Glutamate + Succinate (R00411, EC 3.5.1.96). Catalysed by succinylglutamate desuccinylase: B479_18985.

## Proline biosynthesis, glutamate => proline (module M00015, complete in this genome)
Step 1: L-Glutamate => L-Glutamyl 5-phosphate. ATP + L-Glutamate <=> ADP + L-Glutamyl 5-phosphate (R00239, EC 2.7.2.11). Catalysed by glutamate 5-kinase: B479_03890.
Step 2: L-Glutamyl 5-phosphate => L-Glutamate 5-semialdehyde. L-Glutamate 5-semialdehyde + Orthophosphate + NADP+ <=> L-Glutamyl 5-phosphate + NADPH + H+ (R03313, EC 1.2.1.41). Catalysed by glutamate-5-semialdehyde dehydrogenase: proA (B479_23500).
Step 3: L-Glutamate 5-semialdehyde <=> (S)-1-Pyrroline-5-carboxylate. L-Glutamate 5-semialdehyde <=> (S)-1-Pyrroline-5-carboxylate + H2O (R03314). Non-enzymatic.
Step 4: (S)-1-Pyrroline-5-carboxylate <=> L-Proline. L-Proline + NADP+ <=> (S)-1-Pyrroline-5-carboxylate + NADPH + H+ (R01251, EC 1.5.1.2). Catalysed by pyrroline-5-carboxylate reductase: B479_24945.

## Proline degradation, proline => glutamate (module M00970, complete in this genome)
Step 1: L-Proline => (S)-1-Pyrroline-5-carboxylate. L-Proline + Quinone <=> (S)-1-Pyrroline-5-carboxylate + Hydroquinone (R01253, EC 1.5.5.2). Catalysed by RHH-type transcriptional regulator, proline utilization regulon repressor / proline dehydrogenase / delta 1-pyrroline-5-carboxylate dehydrogenase: putA (B479_24180).
Step 2: (S)-1-Pyrroline-5-carboxylate <=> L-Glutamate 5-semialdehyde. L-Glutamate 5-semialdehyde <=> (S)-1-Pyrroline-5-carboxylate + H2O (R03314). Non-enzymatic.
Step 3: L-Glutamate 5-semialdehyde => L-Glutamate. L-Glutamate 5-semialdehyde + NADP+ + H2O <=> L-Glutamate + NADPH + H+ (R13148, EC 1.2.1.88). Catalysed by RHH-type transcriptional regulator, proline utilization regulon repressor / proline dehydrogenase / delta 1-pyrroline-5-carboxylate dehydrogenase: putA.

## GABA biosynthesis, prokaryotes, putrescine => GABA (module M00136, partly present)
Step 1: Putrescine => gamma-L-Glutamylputrescine. Reaction R07414. No gene is listed for this step.
Step 2: gamma-L-Glutamylputrescine => gamma-Glutamyl-gamma-aminobutyraldehyde. gamma-L-Glutamylputrescine + H2O + Oxygen <=> gamma-Glutamyl-gamma-aminobutyraldehyde + Ammonia + Hydrogen peroxide (R07415, EC 1.4.3.-). Catalysed by gamma-glutamylputrescine oxidase: B479_26110, B479_09955, B479_19340, B479_13555.
Step 3: gamma-Glutamyl-gamma-aminobutyraldehyde => 4-(L-gamma-Glutamylamino)butanoate. gamma-Glutamyl-gamma-aminobutyraldehyde + NAD+ + H2O <=> 4-(L-gamma-Glutamylamino)butanoate + NADH + H+ (R07417, EC 1.2.1.99). Catalysed by 4-(gamma-glutamylamino)butanal dehydrogenase: B479_11125, B479_00045. Alternatively: gamma-Glutamyl-gamma-aminobutyraldehyde + NADP+ + H2O <=> 4-(L-gamma-Glutamylamino)butanoate + NADPH + H+ (R07418, EC 1.2.1.99). Catalysed by 4-(gamma-glutamylamino)butanal dehydrogenase: B479_11125, B479_00045.
Step 4: 4-(L-gamma-Glutamylamino)butanoate => 4-Aminobutanoate. Reaction R07419. No gene is listed for this step.

## Polyamine biosynthesis, arginine => agmatine => putrescine => spermidine (module M00133, partly present)
Step 1: L-Arginine => Agmatine. L-Arginine <=> Agmatine + CO2 (R00566, EC 4.1.1.19). Catalysed by arginine decarboxylase: B479_17615; arginine decarboxylase: B479_03345.
Step 2: Agmatine => Putrescine. Agmatine + H2O <=> Putrescine + Urea (R01157, EC 3.5.3.11). Catalysed by agmatinase: B479_08925.
Step 3: New starting compound: S-Adenosyl-L-methionine => S-Adenosylmethioninamine. Reaction R00178. No gene is listed for this step.
Step 4: S-Adenosylmethioninamine + Putrescine => Spermidine. Reaction R01920. No gene is listed for this step.

## GABA biosynthesis, eukaryotes, putrescine => GABA (module M00135, partly present)
Step 1: Putrescine => N-Acetylputrescine. Reaction R01156. No gene is listed for this step.
Step 2: N-Acetylputrescine => N4-Acetylaminobutanal. N-Acetylputrescine + H2O + Oxygen <=> N4-Acetylaminobutanal + Ammonia + Hydrogen peroxide (R04025, EC 1.4.3.4). Catalysed by monoamine oxidase: B479_24380.
Step 3: N4-Acetylaminobutanal => 4-Acetamidobutanoate. N4-Acetylaminobutanal + NAD+ + H2O <=> 4-Acetamidobutanoate + NADH + H+ (R05050, EC 1.2.1.3). Catalysed by aldehyde dehydrogenase (NAD+): B479_15820.
Step 4: 4-Acetamidobutanoate => 4-Aminobutanoate. Reaction R01987. No gene is listed for this step.

## Further reactions
- (S)-1-Pyrroline-5-carboxylate <=> L-Proline. L-Proline + NAD+ <=> (S)-1-Pyrroline-5-carboxylate + NADH + H+ (R01248, EC 1.5.1.2). Catalysed by pyrroline-5-carboxylate reductase: B479_24945.
- L-Ornithine => Putrescine. L-Ornithine <=> Putrescine + CO2 (R00670, EC 4.1.1.17). Catalysed by ornithine decarboxylase: B479_04820.
- 4-Guanidinobutanamide => 4-Guanidinobutanoate. 4-Guanidinobutanamide + H2O <=> 4-Guanidinobutanoate + Ammonia (R03180, EC 3.5.1.4). Catalysed by amidase: B479_14830, B479_14005.
- 4-Guanidinobutanoate <=> 4-Aminobutanoate. 4-Guanidinobutanoate + H2O <=> 4-Aminobutanoate + Urea (R01990, EC 3.5.3.7). Catalysed by guanidinobutyrase: B479_19230.
- L-Arginine => 5-Guanidino-2-oxopentanoate. L-Arginine + Pyruvate <=> 5-Guanidino-2-oxopentanoate + L-Alanine (R08197, EC 2.6.1.84). Catalysed by arginine:pyruvate transaminase: B479_15825.
- 5-Guanidino-2-oxopentanoate => 4-Guanidinobutanal. 5-Guanidino-2-oxopentanoate <=> 4-Guanidinobutanal + CO2 (R03178, EC 4.1.1.75). Catalysed by 5-guanidino-2-oxopentanoate decarboxylase: B479_15835.
- 4-Guanidinobutanal => 4-Guanidinobutanoate. 4-Guanidinobutanal + NAD+ + H2O <=> 4-Guanidinobutanoate + NADH + H+ (R03177, EC 1.2.1.54). Catalysed by 4-guanidinobutyraldehyde dehydrogenase / NAD-dependent aldehyde dehydrogenase: B479_26140.
- Agmatine => N-Carbamoylputrescine. Agmatine + H2O <=> N-Carbamoylputrescine + Ammonia (R01416, EC 3.5.3.12). Catalysed by agmatine deiminase: B479_01765.
- 4-Aminobutyraldehyde => 4-Aminobutanoate. 4-Aminobutyraldehyde + NADP+ + H2O <=> 4-Aminobutanoate + NADPH + H+ (R01986, EC 1.2.1.3). Catalysed by aldehyde dehydrogenase (NAD+): B479_15820.
- 4-Aminobutyraldehyde => 4-Aminobutanoate. 4-Aminobutyraldehyde + NAD+ + H2O <=> 4-Aminobutanoate + NADH + H+ (R02549, EC 1.2.1.19, 1.2.1.3, 1.2.1.-). Catalysed by aldehyde dehydrogenase (NAD+): B479_15820; aminobutyraldehyde dehydrogenase: B479_13870, B479_05715; 4-guanidinobutyraldehyde dehydrogenase / NAD-dependent aldehyde dehydrogenase: B479_26140.
- Putrescine => 4-Aminobutyraldehyde. Putrescine + Pyruvate <=> 4-Aminobutyraldehyde + L-Alanine (R08714, EC 2.6.1.113). Catalysed by putrescine---pyruvate transaminase: B479_11390, B479_25440, B479_11120.
- Carboxyspermidine => Spermidine. Carboxyspermidine <=> Spermidine + CO2 (R09081, EC 4.1.1.96). Catalysed by carboxynorspermidine decarboxylase: B479_14845.
- Creatine => Urea + Sarcosine. Creatine + H2O <=> Sarcosine + Urea (R01566, EC 3.5.3.3). Catalysed by creatinase: B479_11675.
- Creatinine <=> Creatine. Creatinine + H2O <=> Creatine (R01884, EC 3.5.2.10). Catalysed by creatinine amidohydrolase: B479_11665.
- Creatinine => N-Methylhydantoin. Creatinine + H2O <=> N-Methylhydantoin + Ammonia (R02922, EC 3.5.4.21). Catalysed by cytosine/creatinine deaminase: B479_13355.
- L-Glutamate 5-semialdehyde => L-Glutamate. L-Glutamate 5-semialdehyde + NAD+ + H2O <=> L-Glutamate + NADH + H+ (R00245, EC 1.2.1.88). Catalysed by RHH-type transcriptional regulator, proline utilization regulon repressor / proline dehydrogenase / delta 1-pyrroline-5-carboxylate dehydrogenase: putA.
- (S)-1-Pyrroline-5-carboxylate => L-Glutamate. (S)-1-Pyrroline-5-carboxylate + NAD+ + 2 H2O <=> L-Glutamate + NADH + H+ (R00707, EC 1.2.1.88). Catalysed by RHH-type transcriptional regulator, proline utilization regulon repressor / proline dehydrogenase / delta 1-pyrroline-5-carboxylate dehydrogenase: putA.
- L-1-Pyrroline-3-hydroxy-5-carboxylate => Hydroxyproline. Hydroxyproline + NAD+ <=> L-1-Pyrroline-3-hydroxy-5-carboxylate + NADH + H+ (R03291, EC 1.5.1.2). Catalysed by pyrroline-5-carboxylate reductase: B479_24945.
- L-1-Pyrroline-3-hydroxy-5-carboxylate => Hydroxyproline. Hydroxyproline + NADP+ <=> L-1-Pyrroline-3-hydroxy-5-carboxylate + NADPH + H+ (R03293, EC 1.5.1.2). Catalysed by pyrroline-5-carboxylate reductase: B479_24945.
- L-4-Hydroxyglutamate semialdehyde => L-erythro-4-Hydroxyglutamate. L-erythro-4-Hydroxyglutamate + NADH + H+ <=> L-4-Hydroxyglutamate semialdehyde + NAD+ + H2O (R05051, EC 1.2.1.88). Catalysed by RHH-type transcriptional regulator, proline utilization regulon repressor / proline dehydrogenase / delta 1-pyrroline-5-carboxylate dehydrogenase: putA.
- L-1-Pyrroline-3-hydroxy-5-carboxylate => L-erythro-4-Hydroxyglutamate. L-1-Pyrroline-3-hydroxy-5-carboxylate + NAD+ + 2 H2O <=> L-erythro-4-Hydroxyglutamate + NADH + H+ (R04444, EC 1.2.1.88). Catalysed by RHH-type transcriptional regulator, proline utilization regulon repressor / proline dehydrogenase / delta 1-pyrroline-5-carboxylate dehydrogenase: putA.
- L-1-Pyrroline-3-hydroxy-5-carboxylate => L-erythro-4-Hydroxyglutamate. L-1-Pyrroline-3-hydroxy-5-carboxylate + NADP+ + 2 H2O <=> L-erythro-4-Hydroxyglutamate + NADPH + H+ (R04445, EC 1.2.1.88). Catalysed by RHH-type transcriptional regulator, proline utilization regulon repressor / proline dehydrogenase / delta 1-pyrroline-5-carboxylate dehydrogenase: putA.
- L-Proline <=> D-Proline (R01255, EC 5.1.1.4). Catalysed by proline racemase: B479_19750.
- L-Ornithine <=> L-Proline. L-Ornithine <=> L-Proline + Ammonia (R00671, EC 4.3.1.12). Catalysed by ornithine cyclodeaminase: B479_09255.
- Peptide => L-Proline. Peptide + H2O <=> L-Proline + Peptide (R00135, EC 3.4.11.5). Catalysed by proline iminopeptidase: B479_24600.
- Carboxynorspermidine => Norspermidine. Carboxynorspermidine <=> Norspermidine + CO2 (R09082, EC 4.1.1.96). Catalysed by carboxynorspermidine decarboxylase: B479_14845.

## Modules complete in this genome
- Proline biosynthesis, glutamate => proline (M00015)
- Arginine succinyltransferase pathway, arginine => glutamate (M00879)
- Proline degradation, proline => glutamate (M00970)
